Glycerophospholipid metabolism - Halobacterium salinarum R1
KEGG pathway hsl00564
Organism: Halobacterium salinarum R1 (Prokaryotes > Archaea > Methanobacteriota > Halobacterium)
The steps and any description are KEGG's general ones. This genome's genes are matched to them by orthology.
Class: Metabolism > Lipid metabolism

Reactions
* sn-Glycerol 3-phosphate <=> Glycerone phosphate. sn-Glycerol 3-phosphate + FAD <=> Glycerone phosphate + FADH2 (R00848, EC 1.1.5.3). Catalysed by glycerol-3-phosphate dehydrogenase: glpA2 (OE_2553R), glpA1 (OE_3763F); glycerol-3-phosphate dehydrogenase subunit B: glpB (OE_3764F); glycerol-3-phosphate dehydrogenase subunit C: glpC (OE_3765F).
